A KEGG organism pathway
Organism: Vibrio natriegens (Prokaryotes > Bacteria > other Gammaproteobacteria > Vibrio)
Derived from the reference map by orthology, which does not show that the pathway is active here.
Only part of this genome's gene assignments is listed here.

Reaction sequence 1:
1. Pyruvate => (S)-2-Acetolactate. (S)-2-Acetolactate + CO2 <=> 2 Pyruvate (R00226, EC 2.2.1.6). Catalysed by acetolactate synthase I/II/III large subunit: PN96_11565, PN96_13470; acetolactate synthase I/III small subunit: ilvH (PN96_11560); acetolactate synthase II small subunit: PN96_13465.
2. (S)-2-Acetolactate <=> 3-Hydroxy-3-methyl-2-oxobutanoic acid (R05071, EC 1.1.1.86). Catalysed by ketol-acid reductoisomerase: PN96_13170.
3. 3-Hydroxy-3-methyl-2-oxobutanoic acid => (R)-2,3-Dihydroxy-3-methylbutanoate. (R)-2,3-Dihydroxy-3-methylbutanoate + NADP+ <=> 3-Hydroxy-3-methyl-2-oxobutanoic acid + NADPH + H+ (R04440, EC 1.1.1.86). Catalysed by ketol-acid reductoisomerase: PN96_13170.
  Alternative to steps 2-3: (S)-2-Acetolactate => (R)-2,3-Dihydroxy-3-methylbutanoate. (R)-2,3-Dihydroxy-3-methylbutanoate + NADP+ <=> (S)-2-Acetolactate + NADPH + H+ (R04439, EC 1.1.1.86). Catalysed by ketol-acid reductoisomerase: PN96_13170.
4. (R)-2,3-Dihydroxy-3-methylbutanoate => 3-Methyl-2-oxobutanoic acid. (R)-2,3-Dihydroxy-3-methylbutanoate <=> 3-Methyl-2-oxobutanoic acid + H2O (R04441, EC 4.2.1.9). Catalysed by dihydroxy-acid dehydratase: PN96_13460.
5. 3-Methyl-2-oxobutanoic acid <=> L-Valine. L-Valine + 2-Oxoglutarate <=> 3-Methyl-2-oxobutanoic acid + L-Glutamate (R01214, EC 2.6.1.42). Catalysed by branched-chain amino acid aminotransferase: PN96_21010.
6. New starting compound: 2-Oxobutanoate => (S)-2-Aceto-2-hydroxybutanoate. Pyruvate + 2-Oxobutanoate <=> (S)-2-Aceto-2-hydroxybutanoate + CO2 (R08648, EC 2.2.1.6). Catalysed by acetolactate synthase I/II/III large subunit: PN96_11565, PN96_13470; acetolactate synthase I/III small subunit: ilvH; acetolactate synthase II small subunit: PN96_13465.
7. (S)-2-Aceto-2-hydroxybutanoate <=> (R)-3-Hydroxy-3-methyl-2-oxopentanoate (R05069, EC 1.1.1.86). Catalysed by ketol-acid reductoisomerase: PN96_13170.
8. (R)-3-Hydroxy-3-methyl-2-oxopentanoate => (R)-2,3-Dihydroxy-3-methylpentanoate. (R)-2,3-Dihydroxy-3-methylpentanoate + NADP+ <=> (R)-3-Hydroxy-3-methyl-2-oxopentanoate + NADPH + H+ (R05068, EC 1.1.1.86). Catalysed by ketol-acid reductoisomerase: PN96_13170.
9. (R)-2,3-Dihydroxy-3-methylpentanoate => (S)-3-Methyl-2-oxopentanoic acid. (R)-2,3-Dihydroxy-3-methylpentanoate <=> (S)-3-Methyl-2-oxopentanoic acid + H2O (R05070, EC 4.2.1.9). Catalysed by dihydroxy-acid dehydratase: PN96_13460.
10. (S)-3-Methyl-2-oxopentanoic acid <=> L-Isoleucine. L-Isoleucine + 2-Oxoglutarate <=> (S)-3-Methyl-2-oxopentanoic acid + L-Glutamate (R02199, EC 2.6.1.42). Catalysed by branched-chain amino acid aminotransferase: PN96_21010.

Reaction sequence 2:
1. L-Aspartate => 4-Phospho-L-aspartate. ATP + L-Aspartate <=> ADP + 4-Phospho-L-aspartate (R00480, EC 2.7.2.4). Catalysed by aspartate kinase: PN96_00270, PN96_01145, PN96_05230; bifunctional aspartokinase / homoserine dehydrogenase 1: thrA (PN96_11055); bifunctional aspartokinase / homoserine dehydrogenase 2: metL (PN96_14770).
2. 4-Phospho-L-aspartate => L-Aspartate 4-semialdehyde. L-Aspartate 4-semialdehyde + Orthophosphate + NADP+ <=> 4-Phospho-L-aspartate + NADPH + H+ (R02291, EC 1.2.1.11). Catalysed by aspartate-semialdehyde dehydrogenase: PN96_02900, PN96_03170.
3. L-Aspartate 4-semialdehyde => (2S,4S)-4-Hydroxy-2,3,4,5-tetrahydrodipicolinate. L-Aspartate 4-semialdehyde + Pyruvate <=> (2S,4S)-4-Hydroxy-2,3,4,5-tetrahydrodipicolinate + H2O (R10147, EC 4.3.3.7). Catalysed by 4-hydroxy-tetrahydrodipicolinate synthase: PN96_02485, PN96_19580.
4. (2S,4S)-4-Hydroxy-2,3,4,5-tetrahydrodipicolinate => 2,3,4,5-Tetrahydrodipicolinate. 2,3,4,5-Tetrahydrodipicolinate + NAD+ + H2O <=> (2S,4S)-4-Hydroxy-2,3,4,5-tetrahydrodipicolinate + NADH + H+ (R04198, EC 1.17.1.8). Catalysed by 4-hydroxy-tetrahydrodipicolinate reductase: PN96_11160. Alternatively: 2,3,4,5-Tetrahydrodipicolinate + NADP+ + H2O <=> (2S,4S)-4-Hydroxy-2,3,4,5-tetrahydrodipicolinate + NADPH + H+ (R04199, EC 1.17.1.8). Catalysed by 4-hydroxy-tetrahydrodipicolinate reductase: PN96_11160.
5. 2,3,4,5-Tetrahydrodipicolinate => N-Succinyl-2-L-amino-6-oxoheptanedioate. Succinyl-CoA + 2,3,4,5-Tetrahydrodipicolinate + H2O <=> CoA + N-Succinyl-2-L-amino-6-oxoheptanedioate (R04365, EC 2.3.1.117). Catalysed by 2,3,4,5-tetrahydropyridine-2,6-dicarboxylate N-succinyltransferase: PN96_01975.
6. N-Succinyl-2-L-amino-6-oxoheptanedioate => N-Succinyl-LL-2,6-diaminoheptanedioate. N-Succinyl-LL-2,6-diaminoheptanedioate + 2-Oxoglutarate <=> N-Succinyl-2-L-amino-6-oxoheptanedioate + L-Glutamate (R04475, EC 2.6.1.17). Catalysed by acetylornithine/N-succinyldiaminopimelate aminotransferase: PN96_14620.
7. N-Succinyl-LL-2,6-diaminoheptanedioate => LL-2,6-Diaminoheptanedioate. N-Succinyl-LL-2,6-diaminoheptanedioate + H2O <=> Succinate + LL-2,6-Diaminoheptanedioate (R02734, EC 3.5.1.18). Catalysed by succinyl-diaminopimelate desuccinylase: PN96_02505.
8. LL-2,6-Diaminoheptanedioate <=> meso-2,6-Diaminoheptanedioate (R02735, EC 5.1.1.7). Catalysed by diaminopimelate epimerase: dapF (PN96_13885).
9. meso-2,6-Diaminoheptanedioate => L-Lysine. meso-2,6-Diaminoheptanedioate <=> L-Lysine + CO2 (R00451, EC 4.1.1.20). Catalysed by diaminopimelate decarboxylase: PN96_13880.

Reaction sequence 3 (genes listed for only part of it):
1. L-Aspartate => 4-Phospho-L-aspartate. Reaction R00480 (PN96_00270, PN96_01145, PN96_05230, thrA, metL), as in step 1 of reaction sequence 2.
2. 4-Phospho-L-aspartate => L-Aspartate 4-semialdehyde. Reaction R02291 (PN96_02900, PN96_03170), as in step 2 of reaction sequence 2.
3. L-Aspartate 4-semialdehyde => L-Homoserine. L-Homoserine + NAD+ <=> L-Aspartate 4-semialdehyde + NADH + H+ (R01773, EC 1.1.1.3). Catalysed by bifunctional aspartokinase / homoserine dehydrogenase 1: thrA; bifunctional aspartokinase / homoserine dehydrogenase 2: metL. Alternatively: L-Homoserine + NADP+ <=> L-Aspartate 4-semialdehyde + NADPH + H+ (R01775, EC 1.1.1.3). Catalysed by bifunctional aspartokinase / homoserine dehydrogenase 1: thrA; bifunctional aspartokinase / homoserine dehydrogenase 2: metL.
4. L-Homoserine => O-Succinyl-L-homoserine. Succinyl-CoA + L-Homoserine <=> CoA + O-Succinyl-L-homoserine (R01777, EC 2.3.1.46). Catalysed by homoserine O-succinyltransferase/O-acetyltransferase: PN96_05065.
5. O-Succinyl-L-homoserine => L-Cystathionine. O-Succinyl-L-homoserine + L-Cysteine <=> L-Cystathionine + Succinate (R03260, EC 2.5.1.48). Catalysed by cystathionine gamma-synthase: PN96_14765.
6. From the product of step 3: L-Homoserine => O-Phospho-L-homoserine. ATP + L-Homoserine <=> ADP + O-Phospho-L-homoserine (R01771, EC 2.7.1.39). Catalysed by homoserine kinase: PN96_11050.
7. O-Phospho-L-homoserine => L-Cystathionine. Reaction R13363.
8. L-Cystathionine => L-Homocysteine. L-Cystathionine + H2O <=> L-Homocysteine + Ammonia + Pyruvate (R01286, EC 4.4.1.13). Catalysed by cysteine-S-conjugate beta-lyase: PN96_07605; cysteine-S-conjugate beta-lyase: PN96_22110.
9. L-Homocysteine => L-Methionine. 5-Methyltetrahydrofolate + L-Homocysteine <=> Tetrahydrofolate + L-Methionine (R00946, EC 2.1.1.13). Catalysed by 5-methyltetrahydrofolate--homocysteine methyltransferase: PN96_00265. Alternatively: 5-Methyltetrahydropteroyltri-L-glutamate + L-Homocysteine <=> Tetrahydropteroyltri-L-glutamate + L-Methionine (R04405, EC 2.1.1.14). Catalysed by 5-methyltetrahydropteroyltriglutamate--homocysteine methyltransferase: PN96_03850, PN96_19000.

Reaction sequence 4:
1. 5-Phospho-alpha-D-ribose 1-diphosphate => 1-(5-Phospho-D-ribosyl)-ATP. 1-(5-Phospho-D-ribosyl)-ATP + Diphosphate <=> ATP + 5-Phospho-alpha-D-ribose 1-diphosphate (R01071, EC 2.4.2.17). Catalysed by ATP phosphoribosyltransferase: hisG (PN96_07800).
2. 1-(5-Phospho-D-ribosyl)-ATP => Phosphoribosyl-AMP. 1-(5-Phospho-D-ribosyl)-ATP + H2O <=> Phosphoribosyl-AMP + Diphosphate (R04035, EC 3.6.1.31). Catalysed by phosphoribosyl-AMP cyclohydrolase / phosphoribosyl-ATP pyrophosphohydrolase: PN96_07765.
3. Phosphoribosyl-AMP => 5-(5-Phospho-D-ribosylaminoformimino)-1-(5-phosphoribosyl)-imidazole-4-carboxamide. Phosphoribosyl-AMP + H2O <=> 5-(5-Phospho-D-ribosylaminoformimino)-1-(5-phosphoribosyl)-imidazole-4-carboxamide (R04037, EC 3.5.4.19). Catalysed by phosphoribosyl-AMP cyclohydrolase / phosphoribosyl-ATP pyrophosphohydrolase: PN96_07765.
4. 5-(5-Phospho-D-ribosylaminoformimino)-1-(5-phosphoribosyl)-imidazole-4-carboxamide <=> N-(5'-Phospho-D-1'-ribulosylformimino)-5-amino-1-(5''-phospho-D-ribosyl)-4-imidazolecarboxamide (R04640, EC 5.3.1.16). Catalysed by phosphoribosylformimino-5-aminoimidazole carboxamide ribotide isomerase: PN96_07775.
5. N-(5'-Phospho-D-1'-ribulosylformimino)-5-amino-1-(5''-phospho-D-ribosyl)-4-imidazolecarboxamide => D-erythro-1-(Imidazol-4-yl)glycerol 3-phosphate. N-(5'-Phospho-D-1'-ribulosylformimino)-5-amino-1-(5''-phospho-D-ribosyl)-4-imidazolecarboxamide + L-Glutamine <=> D-erythro-1-(Imidazol-4-yl)glycerol 3-phosphate + 1-(5'-Phosphoribosyl)-5-amino-4-imidazolecarboxamide + L-Glutamate (R04558, EC 4.3.2.10). Catalysed by imidazole glycerol-phosphate synthase subunit HisF: PN96_07770; imidazole glycerol-phosphate synthase subunit HisH: PN96_07780.
6. D-erythro-1-(Imidazol-4-yl)glycerol 3-phosphate => 3-(Imidazol-4-yl)-2-oxopropyl phosphate. D-erythro-1-(Imidazol-4-yl)glycerol 3-phosphate <=> 3-(Imidazol-4-yl)-2-oxopropyl phosphate + H2O (R03457, EC 4.2.1.19). Catalysed by imidazoleglycerol-phosphate dehydratase / histidinol-phosphatase: PN96_07785.
7. 3-(Imidazol-4-yl)-2-oxopropyl phosphate => L-Histidinol phosphate. L-Histidinol phosphate + 2-Oxoglutarate <=> 3-(Imidazol-4-yl)-2-oxopropyl phosphate + L-Glutamate (R03243, EC 2.6.1.9). Catalysed by histidinol-phosphate aminotransferase: PN96_07790, PN96_17550.
8. L-Histidinol phosphate => L-Histidinol. L-Histidinol phosphate + H2O <=> L-Histidinol + Orthophosphate (R03013, EC 3.1.3.15). Catalysed by imidazoleglycerol-phosphate dehydratase / histidinol-phosphatase: PN96_07785.
9. L-Histidinol => L-Histidinal. L-Histidinol + NAD+ <=> L-Histidinal + NADH + H+ (R03012, EC 1.1.1.23). Catalysed by histidinol dehydrogenase: hisD (PN96_07795).
10. L-Histidinal => L-Histidine. L-Histidinal + H2O + NAD+ <=> L-Histidine + NADH + H+ (R01163, EC 1.1.1.23). Catalysed by histidinol dehydrogenase: hisD.

Reaction sequence 5:
1. Phosphoenolpyruvate + D-Erythrose 4-phosphate => 2-Dehydro-3-deoxy-D-arabino-heptonate 7-phosphate. Phosphoenolpyruvate + D-Erythrose 4-phosphate + H2O <=> 2-Dehydro-3-deoxy-D-arabino-heptonate 7-phosphate + Orthophosphate (R01826, EC 2.5.1.54). Catalysed by 3-deoxy-7-phosphoheptulonate synthase: PN96_05535, PN96_10815, PN96_18150.
2. 2-Dehydro-3-deoxy-D-arabino-heptonate 7-phosphate => 3-Dehydroquinate. 2-Dehydro-3-deoxy-D-arabino-heptonate 7-phosphate <=> 3-Dehydroquinate + Orthophosphate (R03083, EC 4.2.3.4). Catalysed by 3-dehydroquinate synthase: PN96_14860.
3. 3-Dehydroquinate => 3-Dehydroshikimate. 3-Dehydroquinate <=> 3-Dehydroshikimate + H2O (R03084, EC 4.2.1.10). Catalysed by 3-dehydroquinate dehydratase II: PN96_14205, PN96_18515.
4. 3-Dehydroshikimate => Shikimate. Shikimate + NADP+ <=> 3-Dehydroshikimate + NADPH + H+ (R02413, EC 1.1.1.25). Catalysed by shikimate dehydrogenase: PN96_13590.
5. Shikimate => Shikimate 3-phosphate. ATP + Shikimate <=> ADP + Shikimate 3-phosphate (R02412, EC 2.7.1.71). Catalysed by shikimate kinase: aroK (PN96_14855).
6. Shikimate 3-phosphate => 5-O-(1-Carboxyvinyl)-3-phosphoshikimate. Phosphoenolpyruvate + Shikimate 3-phosphate <=> Orthophosphate + 5-O-(1-Carboxyvinyl)-3-phosphoshikimate (R03460, EC 2.5.1.19). Catalysed by 3-phosphoshikimate 1-carboxyvinyltransferase: PN96_08320.
7. 5-O-(1-Carboxyvinyl)-3-phosphoshikimate => Chorismate. 5-O-(1-Carboxyvinyl)-3-phosphoshikimate <=> Chorismate + Orthophosphate (R01714, EC 4.2.3.5). Catalysed by chorismate synthase: PN96_02835.

Reaction sequence 6:
1. Chorismate => Anthranilate. Chorismate + Ammonia <=> Anthranilate + Pyruvate + H2O (R00985, EC 4.1.3.27). Catalysed by anthranilate synthase component I: PN96_03930; anthranilate synthase component II: PN96_03925. Alternatively: Chorismate + L-Glutamine <=> Anthranilate + Pyruvate + L-Glutamate (R00986, EC 4.1.3.27). Catalysed by anthranilate synthase component I: PN96_03930; anthranilate synthase component II: PN96_03925.
2. Anthranilate => N-(5-Phospho-D-ribosyl)anthranilate. N-(5-Phospho-D-ribosyl)anthranilate + Diphosphate <=> Anthranilate + 5-Phospho-alpha-D-ribose 1-diphosphate (R01073, EC 2.4.2.18). Catalysed by anthranilate phosphoribosyltransferase: PN96_03920.
3. N-(5-Phospho-D-ribosyl)anthranilate <=> 1-(2-Carboxyphenylamino)-1-deoxy-D-ribulose 5-phosphate (R03509, EC 5.3.1.24). Catalysed by indole-3-glycerol phosphate synthase / phosphoribosylanthranilate isomerase: PN96_03915.
4. 1-(2-Carboxyphenylamino)-1-deoxy-D-ribulose 5-phosphate => Indoleglycerol phosphate. 1-(2-Carboxyphenylamino)-1-deoxy-D-ribulose 5-phosphate <=> Indoleglycerol phosphate + CO2 + H2O (R03508, EC 4.1.1.48). Catalysed by indole-3-glycerol phosphate synthase / phosphoribosylanthranilate isomerase: PN96_03915.
5. Indoleglycerol phosphate => L-Tryptophan. L-Serine + Indoleglycerol phosphate <=> L-Tryptophan + D-Glyceraldehyde 3-phosphate + H2O (R02722, EC 4.2.1.20). Catalysed by tryptophan synthase alpha chain: PN96_03905; tryptophan synthase beta chain: PN96_03910, PN96_22445.

Reaction sequence 7:
1. Glycerone phosphate <=> D-Glyceraldehyde 3-phosphate. D-Glyceraldehyde 3-phosphate <=> Glycerone phosphate (R01015, EC 5.3.1.1). Catalysed by triosephosphate isomerase (TIM): PN96_12085.
2. D-Glyceraldehyde 3-phosphate <=> 3-Phospho-D-glyceroyl phosphate. D-Glyceraldehyde 3-phosphate + Orthophosphate + NAD+ <=> 3-Phospho-D-glyceroyl phosphate + NADH + H+ (R01061, EC 1.2.1.12). Catalysed by glyceraldehyde 3-phosphate dehydrogenase (phosphorylating): PN96_03030, PN96_17940.
3. 3-Phospho-D-glyceroyl phosphate <=> 3-Phospho-D-glycerate. ATP + 3-Phospho-D-glycerate <=> ADP + 3-Phospho-D-glyceroyl phosphate (R01512, EC 2.7.2.3). Catalysed by phosphoglycerate kinase: PN96_00900.
4. 3-Phospho-D-glycerate <=> 2-Phospho-D-glycerate. 2-Phospho-D-glycerate <=> 3-Phospho-D-glycerate (R01518, EC 5.4.2.12). Catalysed by 2,3-bisphosphoglycerate-independent phosphoglycerate mutase: PN96_14435.
5. 2-Phospho-D-glycerate <=> Phosphoenolpyruvate. 2-Phospho-D-glycerate <=> Phosphoenolpyruvate + H2O (R00658, EC 4.2.1.11). Catalysed by enolase 1/2/3: eno (PN96_01075).
6. Phosphoenolpyruvate => Pyruvate. ATP + Pyruvate <=> ADP + Phosphoenolpyruvate (R00200, EC 2.7.1.40). Catalysed by pyruvate kinase: PN96_03585, PN96_11555.

Reaction sequence 8:
1. L-Glutamate => N-Acetyl-L-glutamate. Acetyl-CoA + L-Glutamate <=> CoA + N-Acetyl-L-glutamate (R00259, EC 2.3.1.1). Catalysed by argininosuccinate lyase / amino-acid N-acetyltransferase: PN96_14810; amino-acid N-acetyltransferase: PN96_02020.
2. N-Acetyl-L-glutamate => N-Acetyl-L-glutamate 5-phosphate. ATP + N-Acetyl-L-glutamate <=> ADP + N-Acetyl-L-glutamate 5-phosphate (R02649, EC 2.7.2.8). Catalysed by acetylglutamate kinase: PN96_14800.
3. N-Acetyl-L-glutamate 5-phosphate => N-Acetyl-L-glutamate 5-semialdehyde. N-Acetyl-L-glutamate 5-semialdehyde + Orthophosphate + NADP+ <=> N-Acetyl-L-glutamate 5-phosphate + NADPH + H+ (R03443, EC 1.2.1.38). Catalysed by N-acetyl-gamma-glutamyl-phosphate reductase: PN96_14795.
4. N-Acetyl-L-glutamate 5-semialdehyde => N-Acetylornithine. N-Acetylornithine + 2-Oxoglutarate <=> N-Acetyl-L-glutamate 5-semialdehyde + L-Glutamate (R02283, EC 2.6.1.11). Catalysed by acetylornithine/N-succinyldiaminopimelate aminotransferase: PN96_14620.
5. N-Acetylornithine => L-Ornithine. N-Acetylornithine + H2O <=> Acetate + L-Ornithine (R00669, EC 3.5.1.16). Catalysed by acetylornithine deacetylase: PN96_14790.

Reaction sequence 9:
1. D-Fructose 6-phosphate + D-Glyceraldehyde 3-phosphate <=> D-Erythrose 4-phosphate + D-Xylulose 5-phosphate (R01067, EC 2.2.1.1). Catalysed by transketolase: PN96_00890, PN96_18160.
2. D-Erythrose 4-phosphate + D-Fructose 6-phosphate <=> Sedoheptulose 7-phosphate + D-Glyceraldehyde 3-phosphate. Sedoheptulose 7-phosphate + D-Glyceraldehyde 3-phosphate <=> D-Erythrose 4-phosphate + D-Fructose 6-phosphate (R08575, EC 2.2.1.2). Catalysed by transaldolase: PN96_18165.
3. Sedoheptulose 7-phosphate + D-Glyceraldehyde 3-phosphate <=> D-Ribose 5-phosphate + D-Xylulose 5-phosphate (R01641, EC 2.2.1.1). Catalysed by transketolase: PN96_00890, PN96_18160.
4. D-Xylulose 5-phosphate <=> D-Ribulose 5-phosphate. D-Ribulose 5-phosphate <=> D-Xylulose 5-phosphate (R01529, EC 5.1.3.1). Catalysed by ribulose-phosphate 3-epimerase: PN96_14875.
5. D-Ribulose 5-phosphate <=> D-Ribose 5-phosphate. D-Ribose 5-phosphate <=> D-Ribulose 5-phosphate (R01056, EC 5.3.1.6). Catalysed by ribose 5-phosphate isomerase A: PN96_00935.

Reaction sequence 10:
1. 3-Phospho-D-glycerate <=> 3-Phosphonooxypyruvate. 3-Phospho-D-glycerate + NAD+ <=> 3-Phosphonooxypyruvate + NADH + H+ (R01513, EC 1.1.1.95). Catalysed by D-3-phosphoglycerate dehydrogenase / 2-oxoglutarate reductase: PN96_00930.
2. 3-Phosphonooxypyruvate <=> O-Phospho-L-serine. O-Phospho-L-serine + 2-Oxoglutarate <=> 3-Phosphonooxypyruvate + L-Glutamate (R04173, EC 2.6.1.52). Catalysed by phosphoserine aminotransferase: PN96_07345.
3. O-Phospho-L-serine => L-Serine. O-Phospho-L-serine + H2O <=> L-Serine + Orthophosphate (R00582, EC 3.1.3.3). Catalysed by phosphoserine phosphatase: PN96_01765.

Reaction sequence 11:
1. Chorismate <=> Prephenate (R01715, EC 5.4.99.5). Catalysed by chorismate mutase / prephenate dehydratase: pheA (PN96_10780); chorismate mutase / prephenate dehydrogenase: tyrA (PN96_10810).
2. Prephenate => Phenylpyruvate. Prephenate <=> Phenylpyruvate + H2O + CO2 (R01373, EC 4.2.1.51, 4.2.1.91). Catalysed by cyclohexadienyl dehydratase: PN96_13440; chorismate mutase / prephenate dehydratase: pheA.
3. Phenylpyruvate => L-Phenylalanine. L-Phenylalanine + 2-Oxoglutarate <=> Phenylpyruvate + L-Glutamate (R00694, EC 2.6.1.1, 2.6.1.57, 2.6.1.9). Catalysed by aspartate aminotransferase: PN96_20475; histidinol-phosphate aminotransferase: PN96_07790, PN96_17550; aromatic-amino-acid transaminase: PN96_04195, PN96_23215.

Reaction sequence 12:
1. Chorismate => Prephenate. Reaction R01715 (pheA, tyrA), as in step 1 of reaction sequence 11.
2. Prephenate => 3-(4-Hydroxyphenyl)pyruvate. Prephenate + NAD+ <=> 3-(4-Hydroxyphenyl)pyruvate + CO2 + NADH + H+ (R01728, EC 1.3.1.12). Catalysed by chorismate mutase / prephenate dehydrogenase: tyrA.
3. 3-(4-Hydroxyphenyl)pyruvate => L-Tyrosine. L-Tyrosine + 2-Oxoglutarate <=> 3-(4-Hydroxyphenyl)pyruvate + L-Glutamate (R00734, EC 2.6.1.1, 2.6.1.57, 2.6.1.9). Catalysed by aspartate aminotransferase: PN96_20475; histidinol-phosphate aminotransferase: PN96_07790, PN96_17550; aromatic-amino-acid transaminase: PN96_04195, PN96_23215.

Reaction sequence 13:
1. Oxaloacetate + Acetyl-CoA => Citrate. Citrate + CoA <=> Acetyl-CoA + H2O + Oxaloacetate (R00351, EC 2.3.3.1, 2.3.3.5). Catalysed by citrate synthase: gltA (PN96_09305); 2-methylcitrate synthase: PN96_05350.
2. Citrate => Isocitrate. Citrate <=> cis-Aconitate + H2O (R01325, EC 4.2.1.3). Catalysed by aconitate hydratase 2 / 2-methylisocitrate dehydratase: PN96_01430. Then: Isocitrate <=> cis-Aconitate + H2O (R01900, EC 4.2.1.3). Catalysed by aconitate hydratase 2 / 2-methylisocitrate dehydratase: PN96_01430. Alternatively: Citrate <=> Isocitrate (R01324, EC 4.2.1.3). Catalysed by aconitate hydratase 2 / 2-methylisocitrate dehydratase: PN96_01430.
3. Isocitrate => 2-Oxoglutarate. Isocitrate + NADP+ <=> Oxalosuccinate + NADPH + H+ (R01899, EC 1.1.1.42). Catalysed by isocitrate dehydrogenase: PN96_08360. Then: Oxalosuccinate <=> 2-Oxoglutarate + CO2 (R00268, EC 1.1.1.42). Catalysed by isocitrate dehydrogenase: PN96_08360. Alternatively: Isocitrate + NADP+ <=> 2-Oxoglutarate + CO2 + NADPH + H+ (R00267, EC 1.1.1.42). Catalysed by isocitrate dehydrogenase: PN96_08360.

Reaction sequence 14:
1. L-Glutamate => L-Glutamyl 5-phosphate. ATP + L-Glutamate <=> ADP + L-Glutamyl 5-phosphate (R00239, EC 2.7.2.11). Catalysed by glutamate 5-kinase: PN96_10130.
2. L-Glutamyl 5-phosphate => L-Glutamate 5-semialdehyde. L-Glutamate 5-semialdehyde + Orthophosphate + NADP+ <=> L-Glutamyl 5-phosphate + NADPH + H+ (R03313, EC 1.2.1.41). Catalysed by glutamate-5-semialdehyde dehydrogenase: PN96_10125.
3. L-Glutamate 5-semialdehyde => (S)-1-Pyrroline-5-carboxylate. L-Glutamate 5-semialdehyde <=> (S)-1-Pyrroline-5-carboxylate + H2O (R03314). Non-enzymatic.
4. (S)-1-Pyrroline-5-carboxylate => L-Proline. L-Proline + NADP+ <=> (S)-1-Pyrroline-5-carboxylate + NADPH + H+ (R01251, EC 1.5.1.2). Catalysed by pyrroline-5-carboxylate reductase: PN96_00825, PN96_19615.

Reaction sequence 15:
1. Carbamoyl phosphate + L-Ornithine => L-Citrulline. Carbamoyl phosphate + L-Ornithine <=> Orthophosphate + L-Citrulline (R01398, EC 2.1.3.3). Catalysed by ornithine carbamoyltransferase: PN96_00575.
2. L-Citrulline + L-Aspartate => N-(L-Arginino)succinate. ATP + L-Citrulline + L-Aspartate <=> AMP + Diphosphate + N-(L-Arginino)succinate (R01954, EC 6.3.4.5). Catalysed by argininosuccinate synthase: PN96_14805.
3. N-(L-Arginino)succinate => L-Arginine + Fumarate. N-(L-Arginino)succinate <=> Fumarate + L-Arginine (R01086, EC 4.3.2.1). Catalysed by argininosuccinate lyase / amino-acid N-acetyltransferase: PN96_14810.

Reaction sequence 16:
1. L-Serine => O-Acetyl-L-serine. L-Serine + Acetyl-CoA <=> O-Acetyl-L-serine + CoA (R00586, EC 2.3.1.30). Catalysed by serine O-acetyltransferase: cysE (PN96_14415).
2. O-Acetyl-L-serine + Hydrogen sulfide => L-Cysteine. O-Acetyl-L-serine + Hydrogen sulfide <=> L-Cysteine + Acetate (R00897, EC 2.5.1.47). Catalysed by cysteine synthase: PN96_08820, PN96_09510.

Reaction sequence 17 (genes listed for only part of it):
1. Pyruvate => (R)-2-Methylmalate. Reaction R07399.
2. (R)-2-Methylmalate => 2-Methylmaleate. (R)-2-Methylmalate <=> 2-Methylmaleate + H2O (R03896, EC 4.2.1.35). Catalysed by 3-isopropylmalate/(R)-2-methylmalate dehydratase large subunit: PN96_11605; 3-isopropylmalate/(R)-2-methylmalate dehydratase small subunit: leuD (PN96_11610).
3. 2-Methylmaleate => D-erythro-3-Methylmalate. 2-Methylmaleate + H2O <=> D-erythro-3-Methylmalate (R03898, EC 4.2.1.35). Catalysed by 3-isopropylmalate/(R)-2-methylmalate dehydratase large subunit: PN96_11605; 3-isopropylmalate/(R)-2-methylmalate dehydratase small subunit: leuD.
4. D-erythro-3-Methylmalate => 2-Oxobutanoate. 2-Oxobutanoate + CO2 + NADH + H+ <=> D-erythro-3-Methylmalate + NAD+ (R00994, EC 1.1.1.85). Catalysed by 3-isopropylmalate dehydrogenase: PN96_11600.

Reaction sequence 18 (genes listed for only part of it):
1. L-Methionine => S-Adenosyl-L-methionine. Orthophosphate + Diphosphate + S-Adenosyl-L-methionine <=> ATP + L-Methionine + H2O (R00177, EC 2.5.1.6). Catalysed by S-adenosylmethionine synthetase: PN96_00880.
2. S-Adenosyl-L-methionine => S-Adenosyl-L-homocysteine. Reaction R10404.
3. S-Adenosyl-L-homocysteine => S-Ribosyl-L-homocysteine. S-Adenosyl-L-homocysteine + H2O <=> S-Ribosyl-L-homocysteine + Adenine (R00194, EC 3.2.2.9). Catalysed by adenosylhomocysteine nucleosidase: PN96_11120.
4. S-Ribosyl-L-homocysteine => L-Homocysteine. S-Ribosyl-L-homocysteine <=> (S)-4,5-Dihydroxypentane-2,3-dione + L-Homocysteine (R01291, EC 4.4.1.21). Catalysed by S-ribosylhomocysteine lyase: PN96_01245.
5. L-Homocysteine => L-Cystathionine. Reaction R10305.
6. L-Cystathionine => L-Cysteine. Reaction R01001.

Reaction sequence 19 (genes listed for only part of it):
1. D-Ribulose 5-phosphate + Formaldehyde <=> D-arabino-Hex-3-ulose 6-phosphate. Reaction R05338.
2. D-arabino-Hex-3-ulose 6-phosphate <=> D-Fructose 6-phosphate. Reaction R05339.
3. D-Fructose 6-phosphate <=> D-Fructose 1,6-bisphosphate. ATP + D-Fructose 6-phosphate <=> ADP + D-Fructose 1,6-bisphosphate (R00756, EC 2.7.1.11). Catalysed by 6-phosphofructokinase 1: PN96_14310.
4. D-Fructose 1,6-bisphosphate <=> D-Glyceraldehyde 3-phosphate. D-Fructose 1,6-bisphosphate <=> Glycerone phosphate + D-Glyceraldehyde 3-phosphate (R01068, EC 4.1.2.13). Catalysed by fructose-bisphosphate aldolase, class II: PN96_00905.

Further reactions:
  N-Acetyl-L-citrulline => L-Citrulline. N-Acetyl-L-citrulline + H2O <=> Acetate + L-Citrulline (R09107, EC 3.5.1.16). Catalysed by acetylornithine deacetylase: PN96_14790.
  L-Threonine => 2-Oxobutanoate. L-Threonine <=> 2-Oxobutanoate + Ammonia (R00996, EC 4.3.1.19). Catalysed by threonine dehydratase: PN96_13455.
  L-Arginine => L-Ornithine + Urea. L-Arginine + H2O <=> L-Ornithine + Urea (R00551, EC 3.5.3.1). Catalysed by arginase: PN96_06580, PN96_06615.
  O-Phospho-L-homoserine => L-Threonine. O-Phospho-L-homoserine + H2O <=> L-Threonine + Orthophosphate (R01466, EC 4.2.3.1). Catalysed by threonine synthase: PN96_11045.
  Prephenate => L-Arogenate. Oxaloacetate + L-Arogenate <=> L-Aspartate + Prephenate (R01731, EC 2.6.1.57). Catalysed by aromatic-amino-acid transaminase: PN96_04195, PN96_23215.
  L-Arogenate => L-Phenylalanine. L-Arogenate <=> L-Phenylalanine + H2O + CO2 (R00691, EC 4.2.1.51, 4.2.1.91). Catalysed by cyclohexadienyl dehydratase: PN96_13440; chorismate mutase / prephenate dehydratase: pheA.
  D-Ribose 5-phosphate => 5-Phospho-alpha-D-ribose 1-diphosphate. ATP + D-Ribose 5-phosphate <=> AMP + 5-Phospho-alpha-D-ribose 1-diphosphate (R01049, EC 2.7.6.1). Catalysed by ribose-phosphate pyrophosphokinase: PN96_09740.
  L-Aspartate 4-semialdehyde => L-2,4-Diaminobutanoate. L-Glutamate + L-Aspartate 4-semialdehyde <=> 2-Oxoglutarate + L-2,4-Diaminobutanoate (R06977, EC 2.6.1.76). Catalysed by diaminobutyrate-2-oxoglutarate transaminase: PN96_04015, PN96_05220.
  3-Methyl-2-oxobutanoic acid => alpha-Isopropylmalate. alpha-Isopropylmalate + CoA <=> Acetyl-CoA + 3-Methyl-2-oxobutanoic acid + H2O (R01213, EC 2.3.3.13). Catalysed by 2-isopropylmalate synthase: PN96_11595, PN96_19610.
  alpha-Isopropylmalate => (2R,3S)-3-Isopropylmalate. (2R,3S)-3-Isopropylmalate <=> alpha-Isopropylmalate (R10170, EC 4.2.1.33). Catalysed by 3-isopropylmalate/(R)-2-methylmalate dehydratase large subunit: PN96_11605; 3-isopropylmalate/(R)-2-methylmalate dehydratase small subunit: leuD.
  (2R,3S)-3-Isopropylmalate => 4-Methyl-2-oxopentanoate. (2R,3S)-3-Isopropylmalate + NAD+ <=> 4-Methyl-2-oxopentanoate + CO2 + NADH + H+ (R10052, EC 1.1.1.85). Catalysed by 3-isopropylmalate dehydrogenase: PN96_11600.
  L-Aspartate <=> Oxaloacetate. L-Aspartate + 2-Oxoglutarate <=> Oxaloacetate + L-Glutamate (R00355, EC 2.6.1.1). Catalysed by aspartate aminotransferase: PN96_20475.
  L-Aspartate => L-Asparagine. ATP + L-Aspartate + L-Glutamine + H2O <=> AMP + Diphosphate + L-Asparagine + L-Glutamate (R00578, EC 6.3.5.4). Catalysed by asparagine synthase (glutamine-hydrolysing): asnB (PN96_09380).
  L-Glutamate => L-Glutamine. ATP + L-Glutamate + Ammonia <=> ADP + Orthophosphate + L-Glutamine (R00253, EC 6.3.1.2). Catalysed by glutamine synthetase: PN96_08675, PN96_08680, glnA (PN96_12760).
  L-Glutamine => L-Glutamate. 2 L-Glutamate + NADP+ <=> L-Glutamine + 2-Oxoglutarate + NADPH + H+ (R00114, EC 1.4.1.13). Catalysed by glutamate synthase (NADPH) large chain: PN96_11095, gltB (PN96_11105); glutamate synthase (NADPH) small chain: gltD (PN96_11100), PN96_11110.
  L-Threonine <=> Glycine. L-Threonine <=> Glycine + Acetaldehyde (R00751, EC 4.1.2.48). Catalysed by threonine aldolase: PN96_20210.
  Glycine <=> L-Serine. 5,10-Methylenetetrahydrofolate + Glycine + H2O <=> Tetrahydrofolate + L-Serine (R00945, EC 2.1.2.1). Catalysed by glycine hydroxymethyltransferase: glyA (PN96_09955), glyA (PN96_20950), glyA (PN96_22185).
  L-Serine => Pyruvate. L-Serine <=> Pyruvate + Ammonia (R00220, EC 4.3.1.17, 4.3.1.19). Catalysed by L-serine dehydratase: PN96_04230, PN96_17145, PN96_22155; threonine dehydratase: PN96_13455.
  L-Ornithine => L-Proline. L-Ornithine <=> L-Proline + Ammonia (R00671, EC 4.3.1.12). Catalysed by ornithine cyclodeaminase: PN96_18395.
  2-Oxoglutarate <=> L-Glutamate. L-Alanine + 2-Oxoglutarate <=> Pyruvate + L-Glutamate (R00258, EC 2.6.1.2). Catalysed by alanine-synthesizing transaminase: PN96_08920.
  (S)-1-Pyrroline-5-carboxylate => L-Proline. L-Proline + NAD+ <=> (S)-1-Pyrroline-5-carboxylate + NADH + H+ (R01248, EC 1.5.1.2). Catalysed by pyrroline-5-carboxylate reductase: PN96_00825, PN96_19615.
  O-Phospho-L-serine => L-Cysteine. O-Phospho-L-serine + Hydrogen sulfide <=> L-Cysteine + Orthophosphate (R07274, EC 2.5.1.47). Catalysed by cysteine synthase: PN96_08820, PN96_09510.
  L-Phenylalanine => L-Tyrosine. Tetrahydrobiopterin + L-Phenylalanine + Oxygen <=> Dihydrobiopterin + L-Tyrosine + H2O (R01795, EC 1.14.16.1). Catalysed by phenylalanine-4-hydroxylase: phhA (PN96_22475).
  L-Histidinol => L-Histidine. L-Histidinol + 2 NAD+ + H2O <=> L-Histidine + 2 NADH + 2 H+ (R01158, EC 1.1.1.23). Catalysed by histidinol dehydrogenase: hisD.
  L-Leucine <=> 4-Methyl-2-oxopentanoate. L-Leucine + 2-Oxoglutarate <=> 4-Methyl-2-oxopentanoate + L-Glutamate (R01090, EC 2.6.1.42). Catalysed by branched-chain amino acid aminotransferase: PN96_21010.

Name of this pathway: Biosynthesis of amino acids - Vibrio natriegens
KEGG pathway vna01230
Class: Pathway map

This map presents a modular architecture of the biosynthesis pathways of twenty amino acids, which may be viewed as consisting of the core part and its extensions. The core part is the KEGG module for conversion of three-carbon compounds from glyceraldehyde-3P to pyruvate, together with the pathways around serine and glycine. This KEGG module is the most conserved one in the KEGG MODULE database and is found in almost all the completely sequenced genomes. The extensions are the pathways containing the reaction modules RM001, RM033, RM032, and RM002 for biosynthesis of branched-chain amino acids (left) and basic amino acids (bottom), and the pathways for biosynthesis of histidine and aromatic amino acids (top right). It is interesting to note that the so-called essential amino acids that cannot be synthesized in human and other organisms generally appear in these extensions. Furthermore, the bottom extension of basic amino acids appears to be most divergent containing multiple pathways for lysine biosynthesis and multiple gene sets for arginine biosynthesis.

Modules complete in this genome:
  Valine/isoleucine biosynthesis, pyruvate => valine / 2-oxobutanoate => isoleucine (M00019)
  Serine biosynthesis, glycerate-3P => serine (M00020)
  Cysteine biosynthesis, serine => cysteine (M00021)
  Shikimate pathway, phosphoenolpyruvate + erythrose-4P => chorismate (M00022)
  Tryptophan biosynthesis, chorismate => tryptophan (M00023)
  Phenylalanine biosynthesis, chorismate => phenylpyruvate => phenylalanine (M00024)
  Tyrosine biosynthesis, chorismate => HPP => tyrosine (M00025)
  Histidine biosynthesis, PRPP => histidine (M00026)
  Ornithine biosynthesis, glutamate => ornithine (M00028)
  Ectoine biosynthesis, aspartate => ectoine (M00033)
  Citrate cycle, first carbon oxidation, oxaloacetate => 2-oxoglutarate (M00010)
  Glycolysis, core module involving three-carbon compounds (M00002)
  PRPP biosynthesis, ribose-5P => PRPP (M00005)
  Pentose phosphate pathway, non-oxidative phase, fructose-6P => ribose-5P (M00007)
  Proline biosynthesis, glutamate => proline (M00015)
  Lysine biosynthesis, succinyl-DAP pathway, aspartate => lysine (M00016)
  Methionine biosynthesis, aspartate => homoserine => methionine (M00017)
  Threonine biosynthesis, aspartate => homoserine => threonine (M00018)
  Isoleucine biosynthesis, threonine => 2-oxobutanoate => isoleucine (M00570)
  Leucine biosynthesis, 2-oxoisovalerate => 2-oxoisocaproate (M00432)
  Arginine biosynthesis, ornithine => arginine (M00844)
